One subsystem of unknown_taxon_SEED_model (freiburgermsu/CommScores), a genome-scale metabolic model of an organism or community that the file does not name: 15 reactions and 24 genes.
The model file names no subsystems; reactions are grouped by the subsystem or pathway that their identifiers have in BiGG, VMH, KEGG or MetaCyc, so a group may be only a fragment of its pathway.

reaction | equation | compartment | EC | gene rule | PMID
CDPglucose 4,6-hydro-lyase | CDP-glucose => H2O + CDP-4-dehydro-6-deoxy-D-glucose | cytosol | 4.2.1.45 | PAr_S19_assembly.RAST.CDS.96 or PAr_S19_assembly.RAST.CDS.96_mRNA | -
N-Acetyl-D-glucosamine-6-phosphate amidohydrolase | H2O + N-Acetyl-D-glucosamine 6-phosphate <=> Acetate + D-Glucosamine phosphate | cytosol | 3.5.1.25 | PAr_S19_assembly.RAST.CDS.777 or PAr_S19_assembly.RAST.CDS.777_mRNA | -
D glucosamine 6 phosphate aminohydrolase ketol isomerizing | H2O + D-Glucosamine phosphate => NH3 + D-fructose-6-phosphate | cytosol | 3.5.99.6 | PAr_S19_assembly.RAST.CDS.778 or PAr_S19_assembly.RAST.CDS.778_mRNA | -
D-Glucosamine 1-phosphate 1,6-phosphomutase | D-Glucosamine1-phosphate <=> D-Glucosamine phosphate | cytosol | 5.4.2.10 | PAr_S19_assembly.RAST.CDS.5546 or PAr_S19_assembly.RAST.CDS.5546_mRNA | -
UDP-N-acetylmuramate:NADP+ oxidoreductase | NADP + UDP-MurNAc <=> NADPH + H+ + UDP-N-acetylglucosamine enolpyruvate | cytosol | 1.1.1.158, 1.3.1.98 | (PAr_S19_assembly.RAST.CDS.3298 or PAr_S19_assembly.RAST.CDS.3298_mRNA) or PAr_S19_assembly.RAST.CDS.3298 | -
chitobiose N acetylglucosaminohydrolase | H2O + Chitobiose => 2 N-Acetyl-D-glucosamine | cytosol | 3.2.1.52 | (PAr_S19_assembly.RAST.CDS.904 or PAr_S19_assembly.RAST.CDS.904_mRNA) or (PAr_S19_assembly.RAST.CDS.1649 or PAr_S19_assembly.RAST.CDS.1649_mRNA) | -
N acetyl D glucosamine 2 epimerase | N-Acetyl-D-glucosamine <=> N-Acetyl-D-mannosamine | cytosol | 2.7.1.59, 5.1.3.8 | PAr_S19_assembly.RAST.CDS.2571 or PAr_S19_assembly.RAST.CDS.2571_mRNA | -
rxn07473 | NAD + UDPglucuronate => NADH + CO2 + UDP-L-Ara4O | cytosol | 1.1.1.305 | PAr_S19_assembly.RAST.CDS.6137 | -
rxn07474 | L-Glutamate + UDP-L-Ara4O <=> 2-Oxoglutarate + UDP-L-Ara4N | cytosol | 2.6.1.87, 2.6.1.92 | PAr_S19_assembly.RAST.CDS.1436 or PAr_S19_assembly.RAST.CDS.6139 | -
rxn07475 | 10-Formyltetrahydrofolate + UDP-L-Ara4N <=> H+ + Tetrahydrofolate + UDP-L-Ara4FN | cytosol | 2.1.2.13 | PAr_S19_assembly.RAST.CDS.6137 | -
Acetyl-CoA:D-glucosamine-1-phosphate N-acetyltransferase | Acetyl-CoA + D-Glucosamine1-phosphate => CoA + H+ + N-Acetyl-D-glucosamine1-phosphate | cytosol | 2.3.1.157 | PAr_S19_assembly.RAST.CDS.1146 and PAr_S19_assembly.RAST.CDS.1146 | -
UTP:N-acetyl-alpha-D-glucosamine-1-phosphate uridylyltransferase | UTP + N-Acetyl-D-glucosamine1-phosphate => PPi + UDP-N-acetylglucosamine | cytosol | 2.7.7.23 | PAr_S19_assembly.RAST.CDS.1146 and PAr_S19_assembly.RAST.CDS.1146 | -
UDP-N-acetyl-D-glucosamine 2-epimerase | H2O + UDP-N-acetylglucosamine => UDP + N-Acetyl-D-mannosamine | cytosol | 3.2.1.183, 5.1.3.14 | PAr_S19_assembly.RAST.CDS.5057 or PAr_S19_assembly.RAST.CDS.5057_mRNA | -
UDP-N-acetyl-D-glucosamine 2-epimerase | UDP-N-acetylglucosamine <=> UDP-N-acetyl-D-mannosamine | cytosol | 5.1.3.14 | PAr_S19_assembly.RAST.CDS.5057 or PAr_S19_assembly.RAST.CDS.5057_mRNA | -
Phosphoenolpyruvate UDP N acetyl D glucosamine 1 carboxyvinyl transferase | UDP-N-acetylglucosamine + Phosphoenolpyruvate => Phosphate + UDP-N-acetylglucosamine enolpyruvate | cytosol | 2.5.1.7 | PAr_S19_assembly.RAST.CDS.919 or PAr_S19_assembly.RAST.CDS.919_mRNA | -

Genes: PAr_S19_assembly.RAST.CDS.96, PAr_S19_assembly.RAST.CDS.96_mRNA, PAr_S19_assembly.RAST.CDS.1436, PAr_S19_assembly.RAST.CDS.6139, PAr_S19_assembly.RAST.CDS.5057, PAr_S19_assembly.RAST.CDS.5057_mRNA, PAr_S19_assembly.RAST.CDS.777, PAr_S19_assembly.RAST.CDS.777_mRNA, PAr_S19_assembly.RAST.CDS.778, PAr_S19_assembly.RAST.CDS.778_mRNA, PAr_S19_assembly.RAST.CDS.3298, PAr_S19_assembly.RAST.CDS.3298_mRNA, PAr_S19_assembly.RAST.CDS.919, PAr_S19_assembly.RAST.CDS.919_mRNA, PAr_S19_assembly.RAST.CDS.904, PAr_S19_assembly.RAST.CDS.904_mRNA, PAr_S19_assembly.RAST.CDS.1649, PAr_S19_assembly.RAST.CDS.1649_mRNA, PAr_S19_assembly.RAST.CDS.6137, PAr_S19_assembly.RAST.CDS.1146, PAr_S19_assembly.RAST.CDS.2571, PAr_S19_assembly.RAST.CDS.2571_mRNA, PAr_S19_assembly.RAST.CDS.5546, PAr_S19_assembly.RAST.CDS.5546_mRNA

Subsystem: Amino sugar and nucleotide sugar metabolism